Nicotinate and nicotinamide metabolism in Wohlfahrtiimonas chitiniclastica
Subsystem of 400946.13 (emmamglass/ProbioticsAndWomensHealth), a genome-scale metabolic model of Wohlfahrtiimonas chitiniclastica. It holds 18 reactions and 21 genes.
The model file names no subsystems; reactions are grouped by the subsystem or pathway that their identifiers have in BiGG, VMH, KEGG or MetaCyc, so a group may be only a fragment of its pathway.
The model names genes by KEGG entries, such as afa:UZ73_02795. These are probably homologs, not this organism's own genes.

- NADP + L-Aspartate <=> Iminoaspartate + NADPH + H+ in the cytosol. L-aspartate:NADP+ oxidoreductase (deaminating) (EC 1.4.1.21), encoded by afa:UZ73_02795.
- NAD + L-Aspartate <=> NADH + H+ + Iminoaspartate in the cytosol. L-aspartate:NAD+ oxidoreductase (deaminating) (EC 1.4.1.21), encoded by afa:UZ73_02795.
- Glycerone-phosphate + Iminoaspartate => 2 H2O + Phosphate + H+ + Quinolinate in the cytosol. Quinolinate Synthase (EC 2.5.1.72), encoded by saga:M5M_19155 or brh:RBRH_00928.
- NAD + NADPH <=> NADH + NADP in the cytosol. Nad(P)(+) Transhydrogenase (B-Specific) (EC 1.6.1.1, 1.6.1.2, 1.6.1.3), encoded by cmai:BFX80_12200 or tkm:TK90_0251 or cmai:BFX80_12195.
- ATP + NAD <=> NADP + ADP + H+ in the cytosol. Rxnbwi-19.X (EC 2.7.1.23), encoded by mpri:MP3633_1943.
- H2O + NAD => AMP + 2 H+ + Nicotinamide ribonucleotide in the cytosol. NAD diphosphatase (EC 3.6.1.22, 3.6.1.9), encoded by agc:BSY240_669.
- Nicotinamide ribonucleotide + ATP <=> NAD + PPi in the cytosol. Atp:Nicotinamide-Nucleotide Adenylyltransferase, Nucleus (EC 2.7.7.1, 2.7.7.18), encoded by msu:MS0169 or xdo:XDD1_0791 or bbw:BDW_14125.
- N-Ribosylnicotinamide + ATP <=> ADP + H+ + Nicotinamide ribonucleotide in the cytosol. ATP:N-ribosylnicotinamide 5'-phosphotransferase (EC 2.7.1.22), encoded by msu:MS0169 or xdo:XDD1_0791.
- H2O + Nicotinamide ribonucleotide <=> Phosphate + N-Ribosylnicotinamide in the cytosol. Nicotinamide ribonucleotide phosphohydrolase (EC 3.1.3.5), encoded by bana:BARAN1_0251 or hip:CGSHiEE_04680 or mdv:C5Q96_06450.
- H2O + Nicotinamide ribonucleotide <=> NH3 + Nicotinate ribonucleotide in the cytosol. Nicotinamide-D-ribonucleotide amidohydrolase (EC 3.5.1.42), encoded by hhl:Halha_1609.
- ATP + Nicotinate ribonucleotide => Deamido-NAD + PPi in the cytosol. Atp:Nicotinamide-Nucleotide Adenylyltransferase, Nucleus (EC 2.7.7.1, 2.7.7.18), encoded by msu:MS0169 or xdo:XDD1_0791 or bbw:BDW_14125.
- ATP + NH3 + Deamido-NAD => NAD + PPi + AMP + 2 H+ in the cytosol. Nad(+) Synthetase (EC 6.3.1.5, 6.3.5.1), encoded by gtn:GTNG_2526.
- H2O + ATP + L-Glutamine + Deamido-NAD => NAD + PPi + AMP + L-Glutamate + 2 H+ in the cytosol. Nad(+) Synthase (Glutamine-Hydrolysing) (EC 6.3.5.1), encoded by cpo:COPRO5265_0801 or lhk:LHK_01269.
- H2O + Deamido-NAD <=> AMP + 2 H+ + Nicotinate ribonucleotide in the cytosol. Deamino-NAD+ nucleotidohydrolase (EC 3.6.1.22, 3.6.1.9), encoded by agc:BSY240_669.
- H2O + Nicotinate ribonucleotide => Nicotinate D-ribonucleoside + Phosphate in the cytosol. Nicotinate D-ribonucleotide phosphohydrolase (EC 3.1.3.5), encoded by bana:BARAN1_0251 or hip:CGSHiEE_04680 or mdv:C5Q96_06450.
- PPi + Nicotinate ribonucleotide <=> PRPP + Niacin in the cytosol. Nicotinate Phosphoribosyltransferase (EC 2.4.2.11), encoded by agn:AFK25_11915 or aaxa:NCTC10138_01451.
- 2 Ferricytochrome + H2O + Niacin <=> 2 Ferrocytochrome + 6-Hydroxynicotinate + 2 H+ in the cytosol. nicotinate:cytochrome 6-oxidoreductase (hydroxylating) (EC 1.17.2.1), encoded by azc:AZC_2801.
- H2O + Nicotinamide ribonucleotide <=> Nicotinamide + H+ + alpha-D-Ribose 5-phosphate in the cytosol. Nicotinamide D-Ribonucleotide Phosphoribohydrolase (EC 3.2.2.14), no gene assigned.

Genes: msu:MS0169, xdo:XDD1_0791, bbw:BDW_14125, afa:UZ73_02795, bana:BARAN1_0251, hip:CGSHiEE_04680, mdv:C5Q96_06450, gtn:GTNG_2526, cmai:BFX80_12200, tkm:TK90_0251, cmai:BFX80_12195, mpri:MP3633_1943, azc:AZC_2801, saga:M5M_19155, brh:RBRH_00928, hhl:Halha_1609, cpo:COPRO5265_0801, lhk:LHK_01269, agn:AFK25_11915, aaxa:NCTC10138_01451, agc:BSY240_669